Pyrimidine metabolism in an organism or community that the file does not name
Subsystem of genome6 (anttonalberdi/metadeep), a genome-scale metabolic model of an organism or community that the file does not name. It holds 7 reactions and 4 genes.
The model file names no subsystems; reactions are grouped by the subsystem or pathway that their identifiers have in BiGG, VMH, KEGG or MetaCyc, so a group may be only a fragment of its pathway.

- 5,6-dihydrouracil + NAD+ <-> uracil + NADH + H+ in the cytosol. dihydrouracil dehydrogenase (NAD+), encoded by NODE_12_length_154664_cov_30.010459_25.
- 5,6-dihydrothymine + NAD+ <-> thymine + NADH + H+ in the cytosol. dihydrothymine dehydrogenase (NAD+), encoded by NODE_12_length_154664_cov_30.010459_25.
- H2O + UTP -> H+ + phosphate + UDP in the cytosol. ribonucleoside triphosphate phosphatase, encoded by NODE_12_length_154664_cov_30.010459_9.
- ATP + UTP + ammonia -> ADP + phosphate + CTP + H+ in the cytosol. UTP:ammonia ligase(ADP-forming), no gene assigned.
- cytidine + phosphate <-> cytosine + α-D-ribose-1-phosphate in the cytosol. Cytidine:orthophosphate alpha-D-ribosyltransferase, encoded by NODE_106_length_88995_cov_33.936699_62.
- cytidine + GTP -> H+ + CMP + GDP in the cytosol. cytidine kinase, encoded by NODE_76_length_100742_cov_29.017202_42.
- uridine + GTP -> H+ + UMP + GDP in the cytosol. GTP:uridine 5'-phosphotransferase, encoded by NODE_76_length_100742_cov_29.017202_42.

Genes: NODE_12_length_154664_cov_30.010459_25, NODE_12_length_154664_cov_30.010459_9, NODE_106_length_88995_cov_33.936699_62, NODE_76_length_100742_cov_29.017202_42